One subsystem of AGORA2 Enterococcus faecalis UAA823, a genome-scale metabolic model of Enterococcus faecalis UAA823, version 2.01: 6 reactions and 7 genes.

- 4 Fe2+ + 4 H+ + O2 → 4 Fe3+ + 2 H2O in the cytosol. Ferroxidase (EC 1.16.3.1), encoded by SC9_RS20610 or SC9_RS19670.
- ATP + GTP → AMP + Guanosine 3-diphosphate 5-triphosphate + H+ in the cytosol. GTP diphosphokinase (EC 2.7.6.5), encoded by SC9_RS15875 or SC9_RS18500.
- H2O + NMN → phosphate + N-Ribosylnicotinamide in the cytosol. 5-Nucleotidase (dTMP) (EC 3.1.3.35, 3.1.3.5, 3.1.3.89), encoded by SC9_RS04635.
- 5-Amino-6-(5-phosphoribitylamino)uracil + H2O → 4-(1-D-Ribitylamino)-5-aminouracil + phosphate in the cytosol. pyrimidine phosphatase (EC 3.1.3.-), encoded by 1157370.3.1062.peg.
- ATP + Riboflavin → ADP + FMN + H+ in the cytosol. Riboflavin Kinase (EC 2.7.1.26), encoded by 1157370.3.1308_17_19.peg.
- ATP + FMN + H+ → FAD + Diphosphate in the cytosol. FMN Adenylyltransferase (EC 2.7.7.2), encoded by 1157370.3.1308_17_19.peg.

Genes: SC9_RS20610, SC9_RS19670, 1157370.3.1308_17_19.peg, SC9_RS15875, SC9_RS18500, SC9_RS04635, 1157370.3.1062.peg

Subsystem: Vitamin B2 metabolism